1496.6007.PATRIC.KEGGprot.bhi (csbl/cdifficile_diet_interactions): Drug metabolism - cytochrome P450
Organism: an organism or community that the file does not name
3 reactions and 2 genes.
The model file names no subsystems; reactions are grouped by the subsystem or pathway that their identifiers have in BiGG, VMH, KEGG or MetaCyc, so a group may be only a fragment of its pathway.
Gene identifiers with a prefix, such as pfu:PF0075, appear to be sequence matches in KEGG and can belong to other species.

1. 2-phenyl-1,3-propanediol monocarbamate:NAD+ oxidoreductase, EC 1.1.1.1
   2-Phenyl-1,3-propanediol monocarbamate + NAD <-> 3-Carbamoyl-2-phenylpropionaldehyde + NADH + H+  (cytosol)
   Genes: pfu:PF0075 or toc:Toce_0214

2. 4-hydroxy-5-phenyltetrahydro-1,3-oxazin-2-one:NAD+ oxidoreductase, EC 1.1.1.1
   4-Hydroxy-5-phenyltetrahydro-1,3-oxazin-2-one + NAD -> 5-Phenyl-1,3-oxazinane-2,4-dione + NADH + H+  (cytosol)
   Genes: pfu:PF0075 or toc:Toce_0214

3. alcophosphamide:NAD+ oxidoreductase, EC 1.1.1.1
   Aldophosphamide + NADH + H+ <-> Alcophosphamide + NAD  (cytosol)
   Genes: pfu:PF0075 or toc:Toce_0214

Genes: pfu:PF0075, toc:Toce_0214